One subsystem of Path2Models BMID000000142779, a genome-scale metabolic model of Helicobacter pylori (strain F57): 22 reactions and 14 genes.
The model assigns no subsystems; reactions are grouped by the KEGG pathway of their KEGG reaction, so a group may be only a fragment of its pathway. Arrows are two-way because the pipeline did not curate directions.

reaction | equation | compartment | EC | gene rule | PMID
N6-(1,2-dicarboxyethyl)AMP AMP-lyase (fumarate-forming) | AMP + fumarate(2-) <=> N(6)-(1,2-dicarboxylatoethyl)-AMP(4-) | intracellular | 4.3.2.2 | HPF57_1075 | -
IMP:L-aspartate ligase (GDP-forming) | H(+) + IMP(2-) + L-aspartate(1-) + GTP <=> 2 H(+) + GDP(2-) + N(6)-(1,2-dicarboxylatoethyl)-AMP(4-) + phosphate | intracellular | 6.3.4.4 | HPF57_0273 | -
hydrogen-carbonate:L-glutamine amido-ligase (ADP-forming, carbamate-phosphorylating) | H2O + 2 ATP + L-glutamine zwitterion + bicarbonate <=> 2 H(+) + carbamoyl phosphate(2-) + 2 ADP + L-glutamate + phosphate | intracellular | 6.3.5.5 | HPF57_0928 or HPF57_1196 | -
carbamoyl-phosphate:L-aspartate carbamoyltransferase | H(+) + N-carbamoyl-L-aspartate(2-) + phosphate <=> carbamoyl phosphate(2-) + L-aspartate(1-) | intracellular | 2.1.3.2 | HPF57_0416 | -
L-Asparagine amidohydrolase | NH4(+) + L-aspartate(1-) <=> L-asparagine zwitterion + H2O | intracellular | 3.5.1.1, 3.5.1.38, 3.5.5.4 | HPF57_0743 | -
L-aspartate:ammonia ligase (AMP-forming) | H(+) + diphosphate(3-) + AMP + L-asparagine zwitterion <=> NH4(+) + ATP + L-aspartate(1-) | intracellular | 6.3.1.1, 6.3.5.4 | HPF57_0743 | -
L-Aspartate:2-oxoglutarate aminotransferase | oxaloacetate + L-glutamate <=> 2-oxoglutarate + L-aspartate(1-) | intracellular | 2.6.1.1 | HPF57_0694 | -
L-Glutamate:NADP+ oxidoreductase (deaminating) | H2O + NADP(+) + L-glutamate <=> H(+) + NH4(+) + 2-oxoglutarate + NADPH | intracellular | 1.4.1.13, 1.4.1.2, 1.4.1.3, 1.4.1.4 | HPF57_1037 or HPF57_0694 | -
L-glutamate:NAD+ oxidoreductase (deaminating) | H2O + NAD(+) + L-glutamate <=> H(+) + NADH(2-) + NH4(+) + 2-oxoglutarate | intracellular | 1.4.1.2, 1.4.1.3, 1.4.1.4 | HPF57_1037 or HPF57_0694 | -
L-glutamate:NAD+ oxidoreductase (transaminating) | H(+) + NADH(2-) + 2-oxoglutarate + L-glutamine zwitterion <=> NAD(+) + 2 L-glutamate | intracellular | 1.4.1.14 | HPF57_0694 or HPF57_1037 | -
L-Glutamate:ammonia ligase (ADP-forming) | H(+) + L-glutamine zwitterion + ADP + phosphate <=> NH4(+) + ATP + L-glutamate | intracellular | 6.3.1.2 | HPF57_0542 | -
(S)-1-pyrroline-5-carboxylate:NAD+ oxidoreductase | 2 H2O + (S)-1-pyrroline-5-carboxylate + NAD(+) <=> H(+) + NADH(2-) + L-glutamate | intracellular | 1.5.1.-, 1.5.1.12 | HPF57_0063 | -
(S)-1-pyrroline-5-carboxylate:NADP+ oxidoreductase | 2 H2O + (S)-1-pyrroline-5-carboxylate + NADP(+) <=> H(+) + NADPH + L-glutamate | intracellular | 1.5.1.12 | HPF57_0063 | -
L-glutamine:D-fructose-6-phosphate isomerase (deaminating) | L-glutamine zwitterion + beta-D-fructofuranose 6-phosphate(2-) <=> 2-ammonio-2-deoxy-D-glucopyranose 6-phosphate(1-) + L-glutamate | intracellular | 2.6.1.16 | HPF57_1444 or HPF57_1218 | -
L-Glutamine amidohydrolase | H2O + L-glutamine zwitterion <=> NH4(+) + L-glutamate | intracellular | 1.4.1.13, 1.4.7.1, 3.5.1.2, 3.5.1.38, 4.3.3.6, 6.3.5.4, 6.3.5.5 | HPF57_0542 | -
L-aspartate:L-glutamine amido-ligase (AMP-forming) | H2O + ATP + L-glutamine zwitterion + L-aspartate(1-) <=> H(+) + diphosphate(3-) + AMP + L-asparagine zwitterion + L-glutamate | intracellular | 6.3.5.4 | HPF57_0743 | -
L-Glutamate:NADP+ oxidoreductase (transaminating) | H(+) + 2-oxoglutarate + L-glutamine zwitterion + NADPH <=> NADP(+) + 2 L-glutamate | intracellular | 1.4.1.13 | HPF57_0694 or HPF57_1037 | -
L-Alanine:2-oxoglutarate aminotransferase | pyruvate + L-glutamate <=> 2-oxoglutarate + L-alanine zwitterion | intracellular | 2.6.1.2 | HPF57_1455 or HPF57_0694 | -
L-Alanine:NAD+ oxidoreductase (deaminating) | H2O + L-alanine zwitterion + NAD(+) <=> H(+) + NADH(2-) + NH4(+) + pyruvate | intracellular | 1.4.1.1 | HPF57_1455 | -
L-Aspartate ammonia-lyase | NH4(+) + fumarate(2-) <=> L-aspartate(1-) | intracellular | 3.5.1.38, 4.3.1.1 | HPF57_0672 | -
L-alanine:oxaloacetate aminotransferase | pyruvate + L-aspartate(1-) <=> L-alanine zwitterion + oxaloacetate | intracellular | 2.6.1.12 | HPF57_1455 | -
L-Alanine:glyoxylate aminotransferase | pyruvate + glycine <=> L-alanine zwitterion + glyoxylate | intracellular | 2.6.1.44 | HPF57_1455 | -

Genes: HPF57_1075, HPF57_0273, HPF57_0928, HPF57_1196, HPF57_0416, HPF57_0743, HPF57_0694, HPF57_0672, HPF57_1455, HPF57_1037, HPF57_0542, HPF57_0063, HPF57_1444, HPF57_1218

Subsystem: Alanine, aspartate and glutamate metabolism